Cardiolipin Biosynthesis CL(a-13:0/a-13:0/18:2(9Z,11Z)/i-20:0)[rac] (SMP0356172)

Organism: Homo sapiens
Category: Metabolite Pathway / Metabolic

Reactions among these elements
1. Dihydroxyacetone phosphate + NADH => Glycerol 3-phosphate + NAD; catalysed by Glycerol-3-phosphate dehydrogenase [NAD(+)], cytoplasmic (GPD1)
2. Anteisotridecanoyl-CoA + Glycerol 3-phosphate => Coenzyme A + LysoPA(a-13:0/0:0); catalysed by Glycerol-3-phosphate acyltransferase (GPAM)
3. LysoPA(a-13:0/0:0) + Anteisotridecanoyl-CoA => PA(a-13:0/a-13:0) + Coenzyme A; catalysed by 1-Acyl-sn-glycerol-3-phosphate acyltransferase epsilon (AGPAT5)
4. Cytidine triphosphate + PA(a-13:0/a-13:0) => Pyrophosphate + CDP-DG(a-13:0/a-13:0); catalysed by Phosphatidate cytidylyltransferase 2 (CDS2)
5. CDP-DG(a-13:0/a-13:0) + Glycerol 3-phosphate => PGP(a-13:0/a-13:0) + Cytidine monophosphate; catalysed by CDP-diacylglycerol--glycerol-3-phosphate 3-phosphatidyltransferase, mitochondrial (PGS1)

Proteins
Glycerol-3-phosphate dehydrogenase [NAD(+)], cytoplasmic (GPD1, P21695); 1-Acyl-sn-glycerol-3-phosphate acyltransferase epsilon (AGPAT5, Q9NUQ2); Phosphatidate cytidylyltransferase 2 (CDS2, O95674); CDP-diacylglycerol--glycerol-3-phosphate 3-phosphatidyltransferase, mitochondrial (PGS1, Q32NB8); Phosphatidylglycerophosphatase and protein-tyrosine phosphatase 1 (PTPMT1, Q8WUK0); Cardiolipin synthase (CRLS1, Q9UJA2); Glycerol-3-phosphate acyltransferase

Genes in the diagram
GPAM

Metabolites
Anteisotridecanoyl-CoA; CDP-DG(18:2(9Z,11Z)/i-20:0); CDP-DG(a-13:0/a-13:0); Coenzyme A; Cytidine monophosphate; Cytidine triphosphate; Dihydroxyacetone phosphate; Glycerol 3-phosphate; Hydrogen Ion; LysoPA(a-13:0/0:0); NAD; NADH; PA(a-13:0/a-13:0); PG(16:0/16:0); PGP(a-13:0/a-13:0); Phosphate; Pyrophosphate; Water

Summary
Cardiolipin (CL) is an important component of the inner mitochondrial membrane where it constitutes about 20% of the total lipid composition. It is essential for the optimal function of numerous enzymes that are involved in mitochondrial energy metabolism (Wikipedia). Cardiolipin biosynthesis occurs mainly in the mitochondria, but there also exists an alternative synthesis route for CDP-diacylglycerol that takes place in the endoplasmic reticulum. This second route may supplement this pathway. All membrane-localized enzymes are coloured dark green in the image. First, dihydroxyacetone phosphate (or glycerone phosphate) from glycolysis is used by the cytosolic enzyme glycerol-3-phosphate dehydrogenase [NAD(+)] to synthesize sn-glycerol 3-phosphate. Second, the mitochondrial outer membrane enzyme glycerol-3-phosphate acyltransferase esterifies an acyl-group to the sn-1 position of sn-glycerol 3-phosphate to form 1-acyl-sn-glycerol 3-phosphate (lysophosphatidic acid or LPA). Third, the enzyme 1-acyl-sn-glycerol-3-phosphate acyltransferase converts LPA into phosphatidic acid (PA or 1,2-diacyl-sn-glycerol 3-phosphate) by esterifying an acyl-group to the sn-2 position of the glycerol backbone. PA is then transferred to the inner mitochondrial membrane to continue cardiolipin synthesis. Fourth, magnesium-dependent phosphatidate cytidylyltransferase catalyzes the conversion of PA into CDP-diacylglycerol. Fifth, CDP-diacylglycerol--glycerol-3-phosphate 3-phosphatidyltransferase synthesizes phosphatidylglycerophosphate (PGP). Sixth, phosphatidylglycerophosphatase and protein-tyrosine phosphatase dephosphorylates PGP to form phosphatidylglycerol (PG). Last, cardiolipin synthase catalyzes the synthesis of cardiolipin by transferring a phosphatidyl group from a second CDP-diacylglycerol to PG. It requires a divalent metal cation cofactor.

References
PMID 16678169, PMID 21173190, PMID 22409430, PMID 18238778, PMID 16460752, PMID 24549054, PMID 7772607, PMID 14702039, PMID 17974005